EMBL GEMs Pleurocapsa sp PCC 7327: Purine metabolism
Organism: Pleurocapsa sp PCC 7327
3 reactions and 1 gene.
The model file names no subsystems; reactions are grouped by the subsystem or pathway that their identifiers have in BiGG, VMH, KEGG or MetaCyc, so a group may be only a fragment of its pathway.

1. Allantoin transport in via proton symport (ALLTNt2r)
   Allantoin [extracellular space] + H+ [extracellular space] <-> Allantoin [cytosol] + H+ [cytosol]

2. Deoxyguanosine kinase (DGNSK), EC 2.7.1.113, 2.7.1.145, 2.7.1.74
   ATP + Deoxyguanosine -> ADP + DGMP + H+  (cytosol)

3. Nucleoside diphosphate kinase  ATPIDP (NDPK9), EC 2.7.4.6
   ATP + IDP -> ADP + ITP  (cytosol)
   Genes: WP_015142144.1